One subsystem of matlab (sysbiolux/ISB705MetabolicNetworkModeling), a genome-scale metabolic model of Homo sapiens: 6 reactions and 2 genes.

1. Thiamin Pyrophosphatase, Mitochondrial, EC 3.6.1.15
   H2O + Thiamine Diphosphate => H+ + Orthophosphate + Thiamin Monophosphate  (mitochondrion)
   Evidence: PMID 9755848

2. Thiamin Pyrophosphatase, EC 3.6.1.15
   H2O + Thiamine Diphosphate => H+ + Orthophosphate + Thiamin Monophosphate  (cytosol)
   Evidence: PMID 2171493, 8522961
   Note: _01-25-05 IT AMF

3. Thiamin Phosphatase, EC 3.1.3.2
   H2O + Thiamin Monophosphate => Orthophosphate + Thiamin  (cytosol)
   Evidence: PMID 11997266, 8522961
   Note: EC 3.1.3.- NCD

4. Thiamin Pyrophosphokinase (Ec 2.7.6.2)
   ATP + Thiamin => H+ + AMP + Thiamine Diphosphate  (cytosol)
   Genes: TPK1

5. Thiamine-Diphosphate Kinase, EC 2.7.6.2
   ATP + Thiamine Diphosphate => ADP + Thiamine-Triphosphate  (cytosol)
   Evidence: PMID 8522961
   Note: also EC 2.7.6.2 - NCD

6. Thiamine-Triphosphatase, EC 3.6.1.28
   H2O + Thiamine-Triphosphate => H+ + Orthophosphate + Thiamine Diphosphate  (cytosol)
   Genes: THTPA
   Evidence: PMID 15109578, 8522961

Genes: THTPA, TPK1

Subsystem: Thiamine metabolism